# Cardiolipin Biosynthesis CL(i-12:0/14:0/18:0/21:0) (SMP0230986)

Organism: Homo sapiens
Category: Metabolite Pathway / Metabolic

## Summary
Cardiolipin (CL) is an important component of the inner mitochondrial membrane where it constitutes about 20% of the total lipid composition. It is essential for the optimal function of numerous enzymes that are involved in mitochondrial energy metabolism (Wikipedia). Cardiolipin biosynthesis occurs mainly in the mitochondria, but there also exists an alternative synthesis route for CDP-diacylglycerol that takes place in the endoplasmic reticulum. This second route may supplement this pathway. All membrane-localized enzymes are coloured dark green in the image. First, dihydroxyacetone phosphate (or glycerone phosphate) from glycolysis is used by the cytosolic enzyme glycerol-3-phosphate dehydrogenase [NAD(+)] to synthesize sn-glycerol 3-phosphate. Second, the mitochondrial outer membrane enzyme glycerol-3-phosphate acyltransferase esterifies an acyl-group to the sn-1 position of sn-glycerol 3-phosphate to form 1-acyl-sn-glycerol 3-phosphate (lysophosphatidic acid or LPA). Third, the enzyme 1-acyl-sn-glycerol-3-phosphate acyltransferase converts LPA into phosphatidic acid (PA or 1,2-diacyl-sn-glycerol 3-phosphate) by esterifying an acyl-group to the sn-2 position of the glycerol backbone. PA is then transferred to the inner mitochondrial membrane to continue cardiolipin synthesis. Fourth, magnesium-dependent phosphatidate cytidylyltransferase catalyzes the conversion of PA into CDP-diacylglycerol. Fifth, CDP-diacylglycerol--glycerol-3-phosphate 3-phosphatidyltransferase synthesizes phosphatidylglycerophosphate (PGP). Sixth, phosphatidylglycerophosphatase and protein-tyrosine phosphatase dephosphorylates PGP to form phosphatidylglycerol (PG). Last, cardiolipin synthase catalyzes the synthesis of cardiolipin by transferring a phosphatidyl group from a second CDP-diacylglycerol to PG. It requires a divalent metal cation cofactor.

## Reactions among these elements
1. Dihydroxyacetone phosphate + NADH => Glycerol 3-phosphate + NAD; enzyme: Glycerol-3-phosphate dehydrogenase [NAD(+)], cytoplasmic (GPD1)
2. Isododecanoyl-CoA + Glycerol 3-phosphate => Coenzyme A + LysoPA(i-12:0/0:0); enzyme: Glycerol-3-phosphate acyltransferase (GPAM)

## Proteins
Glycerol-3-phosphate dehydrogenase [NAD(+)], cytoplasmic (GPD1, P21695); 1-Acyl-sn-glycerol-3-phosphate acyltransferase epsilon (AGPAT5, Q9NUQ2); Phosphatidate cytidylyltransferase 2 (CDS2, O95674); CDP-diacylglycerol--glycerol-3-phosphate 3-phosphatidyltransferase, mitochondrial (PGS1, Q32NB8); Phosphatidylglycerophosphatase and protein-tyrosine phosphatase 1 (PTPMT1, Q8WUK0); Cardiolipin synthase (CRLS1, Q9UJA2); Glycerol-3-phosphate acyltransferase

## Genes in the diagram
GPAM

## Metabolites
Coenzyme A; Cytidine monophosphate; Cytidine triphosphate; Dihydroxyacetone phosphate; Glycerol 3-phosphate; Hydrogen Ion; Isododecanoyl-CoA; LysoPA(i-12:0/0:0); NAD; NADH; PG(16:0/16:0); Phosphate; Pyrophosphate; Tetradecanoyl-CoA ; Water

## References
PMID 16678169, PMID 21173190, PMID 22409430, PMID 18238778, PMID 16460752, PMID 24549054, PMID 7772607, PMID 14702039, PMID 17974005